One subsystem of Shewanella_sp__S8_bc8__testmultiplegenomes_RAST_fbamodel_SEED_model (TheMEMOLab/SalmonMicrobialGenomeAtlas_SMGA), a genome-scale metabolic model of Shewanella sp. S8: 13 reactions and 11 genes.
The model file names no subsystems; reactions are grouped by the subsystem or pathway that their identifiers have in BiGG, VMH, KEGG or MetaCyc, so a group may be only a fragment of its pathway.

1. ATP:pantothenate 4'-phosphotransferase, EC 2.7.1.33
   ATP + PAN => ADP + H+ + 4-phosphopantothenate  (cytosol_0)
   Genes: Shewanella_sp._S8_bc8__testmultiplegenomes.RAST.CDS.632

2. 4 Phosphopantothenate L cysteine ligase, EC 6.3.2.5
   CTP + L-Cysteine + 4-phosphopantothenate => PPi + CMP + 2 H+ + (R)-4'-Phosphopantothenoyl-L-cysteine  (cytosol_0)
   Genes: Shewanella_sp._S8_bc8__testmultiplegenomes.RAST.CDS.427

3. N-[(R)-4'-Phosphopantothenoyl]-L-cysteine carboxy-lyase, EC 4.1.1.36
   H+ + (R)-4'-Phosphopantothenoyl-L-cysteine => CO2 + Phosphopantetheine  (cytosol_0)
   Genes: Shewanella_sp._S8_bc8__testmultiplegenomes.RAST.CDS.427

4. ATP:pantetheine-4'-phosphate adenylyltransferase, EC 2.7.7.3
   ATP + Phosphopantetheine => PPi + Dephospho-CoA  (cytosol_0)
   Genes: Shewanella_sp._S8_bc8__testmultiplegenomes.RAST.CDS.886

5. ATP:dephospho-CoA 3'-phosphotransferase, EC 2.7.1.24
   ATP + Dephospho-CoA => ADP + CoA + H+  (cytosol_0)
   Genes: Shewanella_sp._S8_bc8__testmultiplegenomes.RAST.CDS.1368

6. 4 Phosphopantothenate L cysteine ligase, EC 6.3.2.5, 6.3.2.51
   ATP + L-Cysteine + 4-phosphopantothenate => PPi + AMP + 2 H+ + (R)-4'-Phosphopantothenoyl-L-cysteine  (cytosol_0)
   Genes: Shewanella_sp._S8_bc8__testmultiplegenomes.RAST.CDS.427

7. Pantoate NADP plus 2 oxidoreductase, EC 1.1.1.169
   NADP + Pantoate <=> NADPH + H+ + 2-Dehydropantoate  (cytosol_0)
   Genes: Shewanella_sp._S8_bc8__testmultiplegenomes.RAST.CDS.4515

8. 5 10 Methylenetetrahydrofolate 3 methyl 2 oxobutanoate hydroxymethyltransferase, EC 2.1.2.11
   H2O + 3-Methyl-2-oxobutanoate + 5-10-Methylenetetrahydrofolate <=> Tetrahydrofolate + 2-Dehydropantoate  (cytosol_0)
   Genes: Shewanella_sp._S8_bc8__testmultiplegenomes.RAST.CDS.4543 or Shewanella_sp._S8_bc8__testmultiplegenomes.RAST.CDS.2422

9. ATP:pantothenate 4'-phosphotransferase, EC 2.7.1.33, 2.7.1.34
   ATP + Pantetheine => ADP + H+ + Phosphopantetheine  (cytosol_0)
   Genes: Shewanella_sp._S8_bc8__testmultiplegenomes.RAST.CDS.632

10. 2,3-Dihydroxy-3-methylbutanoate:NADP+ oxidoreductase (isomerizing), EC 1.1.1.86
   NADPH + H+ + ALCTT <=> NADP + 2,3-Dihydroxy-isovalerate  (cytosol_0)
   Genes: Shewanella_sp._S8_bc8__testmultiplegenomes.RAST.CDS.1258

11. 2,3-Dihydroxy-3-methylbutanoate hydro-lyase, EC 4.2.1.9
   2,3-Dihydroxy-isovalerate => H2O + 3-Methyl-2-oxobutanoate  (cytosol_0)
   Genes: Shewanella_sp._S8_bc8__testmultiplegenomes.RAST.CDS.1262

12. [Acyl-carrier-protein] 4'-pantetheine-phosphohydrolase, EC 3.1.4.14
   H2O + ACP => 2 H+ + Phosphopantetheine + apo-ACP  (cytosol_0)
   Genes: Shewanella_sp._S8_bc8__testmultiplegenomes.RAST.CDS.2486

13. CoA:apo-[acyl-carrier-protein] pantetheinephosphotransferase, EC 2.7.8.-, 2.7.8.7
   CoA + apo-ACP <=> Adenosine 3-5-bisphosphate + ACP  (cytosol_0)
   Genes: Shewanella_sp._S8_bc8__testmultiplegenomes.RAST.CDS.4088

Subsystem: Pantothenate and CoA biosynthesis